Linoleic acid metabolism in Mycobacterium bovis BCG str. Mexico
Subsystem of Path2Models BMID000000140279, a genome-scale metabolic model of Mycobacterium bovis BCG str. Mexico. It holds 2 reactions and 8 genes.
The model assigns no subsystems; reactions are grouped by the KEGG pathway of their KEGG reaction, so a group may be only a fragment of its pathway. Arrows are two-way because the pipeline did not curate directions.

reaction | equation | compartment | EC | gene rule | PMID
MNXR60361_i: Linoleoyl-CoA,hydrogen-donor:oxygen oxidoreductase | 2 H2O + gamma-linolenate + an oxidized electron acceptor <-> AH2 + linoleate + dioxygen | intracellular | 1.14.19.-, 1.14.19.3 | BCGMEX_3257c or BCGMEX_3350c | -
MNXR60367_i: 12(13)-EpOME hydrolase | H2O + (+)-vernolate <-> (9Z)-12,13-dihydroxyoctadeca-9-enoate | intracellular | 3.3.2.- | MetaCyc_GJXR_1174_MONOMER or MetaCyc_GJXR_1982_MONOMER or MetaCyc_GJXR_2785_MONOMER or MetaCyc_GJXR_3239_MONOMER or MetaCyc_GJXR_3240_MONOMER or MetaCyc_GJXR_3772_MONOMER | -